One subsystem of C_scindens_ATCC35704 (cumbof/muODE), a genome-scale metabolic model of an organism or community that the file does not name: 3 reactions and 1 gene.

1. L-Leucine:2-oxoglutarate aminotransferase, EC 2.6.1.42
   2-Oxoglutarate + L-Leucine <-> L-Glutamate + 4MOP  (cytosol)
   Genes: CP036170_1_3327

2. L-Valine:2-oxoglutarate aminotransferase, EC 2.6.1.42
   2-Oxoglutarate + L-Valine <-> L-Glutamate + 3-Methyl-2-oxobutanoate  (cytosol)
   Genes: CP036170_1_3327

3. L-Isoleucine:2-oxoglutarate aminotransferase, EC 2.6.1.42
   2-Oxoglutarate + L-Isoleucine <-> L-Glutamate + 3MOP  (cytosol)
   Genes: CP036170_1_3327

Subsystem: L-leucine degradation V (oxidative Stickland reaction)